One subsystem of Path2Models BMID000000141983, a genome-scale metabolic model of Shewanella sp. (strain MR-7): 4 reactions and 4 genes.
The model assigns no subsystems; reactions are grouped by the KEGG pathway of their KEGG reaction, so a group may be only a fragment of its pathway. Arrows are two-way because the pipeline did not curate directions.

reaction | equation | compartment | EC | gene rule | PMID
L-methionine:2-oxo-acid aminotransferase | 4-methylthio-2-oxobutanoate + an L-amino acid <-> a 2-oxocarboxylate + L-methionine zwitterion | intracellular | 2.6.1.-, 2.6.1.88 | MetaCyc_GHW6_329_MONOMER | -
L-Valine:2-oxoglutarate aminotransferase | 3-methyl-2-oxobutanoate + L-glutamate <-> L-valine zwitterion + 2-oxoglutarate | intracellular | 2.6.1.42, 2.6.1.6 | Shewmr7_0310 or Shewmr7_1673 or Shewmr7_1935 or MetaCyc_GHW6_329_MONOMER | -
L-Isoleucine:2-oxoglutarate aminotransferase | 2-oxoglutarate + L-isoleucine zwitterion <-> (S)-3-methyl-2-oxovalerate + L-glutamate | intracellular | 2.6.1.42, 2.6.1.67 | Shewmr7_0310 or Shewmr7_1673 or MetaCyc_GHW6_329_MONOMER | -
L-Leucine:2-oxoglutarate aminotransferase | 4-methyl-2-oxopentanoate + L-glutamate <-> L-leucine zwitterion + 2-oxoglutarate | intracellular | 2.6.1.42, 2.6.1.6, 2.6.1.67 | Shewmr7_0310 or Shewmr7_1673 or MetaCyc_GHW6_329_MONOMER | -

Subsystem: Glucosinolate biosynthesis